pyruvate fermentation to butanol II (engineered) in an organism or community that the file does not name
Subsystem of agita_genomic (mishakula-group/Dechloromonas_agitata_GSM), a genome-scale metabolic model of an organism or community that the file does not name. It holds 42 reactions and 8 genes.

1. (S)-3-Hydroxybutanoyl-CoA hydro-lyase (ECOAH1), EC 4.2.1.55
   (S)-3-Hydroxybutyryl-CoA-c0 <=> H2O-c0 + Crotonyl-CoA-c0  (cytosol)
   Genes: NZ_KI912532_1_258952_258188 or NZ_KI912532_1_673748_674509

2. (3R)-3-Hydroxybutanoyl-CoA hydro-lyase (rxn02168_c0), EC 4.2.1.55
   (R)-3-Hydroxybutanoyl-CoA <=> H2O-c0 + Crotonyl-CoA-c0  (cytosol)
   Genes: NZ_KI912532_1_258952_258188 or NZ_KI912532_1_673748_674509

3. rxn03874 (rxn03874_c0), EC 4.2.1.55
   H2O-c0 + H+-c0 + Crotonyl-CoA-c0 <=> 3-Hydroxybutanoyl-CoA  (cytosol)
   Genes: NZ_KI912532_1_258952_258188 or NZ_KI912532_1_673748_674509

4. Acetyl-CoA:acetyl-CoA C-acetyltransferase (ACACT1), EC 2.3.1.9, 2.3.1.16
   2 Acetyl-CoA-c0 <=> CoA-c0 + Acetoacetyl-CoA-c0  (cytosol)
   Genes: NZ_KI912532_1_2087574_2088746 or NZ_KI912532_1_2268105_2269373 or NZ_KI912532_1_2276265_2277458 or NZ_KI912532_1_265185_263995 or NZ_KI912532_1_784448_785629

5. Succinyl-CoA:acetyl-CoA C-acyltransferase (3OXCOAT), EC 2.3.1.16
   CoA-c0 + 3-Oxoadipyl-CoA-c0 => Acetyl-CoA-c0 + Succinyl-CoA-c0  (cytosol)
   Genes: NZ_KI912532_1_2268105_2269373

6. acetyl-CoA:propanoyl-CoA 2-C-acetyltransferase (ACACT10m), EC 2.3.1.16
   Acetyl-CoA-c0 + Propionyl-CoA-c0 <=> CoA-c0 + 2-Methylacetoacetyl-CoA-c0  (cytosol)
   Genes: NZ_KI912532_1_2268105_2269373

7. butanoyl-CoA:acetyl-CoA C-butanoyltransferase (ACACT2), EC 2.3.1.16
   Acetyl-CoA-c0 + Butyryl-CoA-c0 <=> CoA-c0 + 3-Oxohexanoyl-CoA-c0  (cytosol)
   Genes: NZ_KI912532_1_2268105_2269373

8. (S)-hydroxyhexanoyl-CoA:NAD+ oxidoreductase (HACD2), EC 1.1.1.35
   NAD-c0 + (S)-Hydroxyhexanoyl-CoA-c0 <=> H+-c0 + NADH-c0 + 3-Oxohexanoyl-CoA-c0  (cytosol)
   Genes: NZ_KI912532_1_2270363_2272231

9. (S)-3-Hydroxyhexadecanoyl-CoA:NAD+ oxidoreductase (HACD7), EC 1.1.1.35
   NAD-c0 + (S)-3-Hydroxyhexadecanoyl-CoA-c0 <=> H+-c0 + NADH-c0 + 3-Oxopalmitoyl-CoA-c0  (cytosol)
   Genes: NZ_KI912532_1_2270363_2272231

10. myristoyl-CoA:acetylCoA C-myristoyltransferase (ACACT7m), EC 2.3.1.16
   Acetyl-CoA-c0 + Myristoyl-CoA-c0 <=> CoA-c0 + 3-Oxopalmitoyl-CoA-c0  (cytosol)
   Genes: NZ_KI912532_1_2268105_2269373

11. Octanoyl-CoA:acetyl-CoA C-acyltransferase (ACACT4m), EC 2.3.1.16
   Acetyl-CoA-c0 + Octanoyl-CoA-c0 <=> CoA-c0 + 3-Oxodecanoyl-CoA-c0  (cytosol)
   Genes: NZ_KI912532_1_2268105_2269373

12. (S)-hydroxydecanoyl-CoA:NAD+ oxidoreductase (HACD4), EC 1.1.1.35
   NAD-c0 + (S)-Hydroxydecanoyl-CoA-c0 <=> H+-c0 + NADH-c0 + 3-Oxodecanoyl-CoA-c0  (cytosol)
   Genes: NZ_KI912532_1_2270363_2272231

13. (S)-3-hydroxydodecanoyl-CoA:NAD+ oxidoreductase (HACD5), EC 1.1.1.35
   NAD-c0 + (S)-3-Hydroxydodecanoyl-CoA-c0 <=> H+-c0 + NADH-c0 + 3-Oxododecanoyl-CoA-c0  (cytosol)
   Genes: NZ_KI912532_1_2270363_2272231

14. Decanoyl-CoA:acetyl-CoA C-acyltransferase (ACACT5r_1), EC 2.3.1.16
   Acetyl-CoA-c0 + Decanoyl-CoA-c0 <=> CoA-c0 + 3-Oxododecanoyl-CoA-c0  (cytosol)
   Genes: NZ_KI912532_1_2268105_2269373

15. Hexanoyl-CoA:acetyl-CoA C-acyltransferase (rxn03248_c0), EC 2.3.1.16
   Acetyl-CoA-c0 + Hexanoyl-CoA <=> CoA-c0 + 3-Oxooctanoyl-CoA-c0  (cytosol)
   Genes: NZ_KI912532_1_2268105_2269373

16. (S)-hydroxyoctanoyl-CoA:NAD+ oxidoreductase (HACD3), EC 1.1.1.35
   NAD-c0 + (S)-Hydroxyoctanoyl-CoA-c0 <=> H+-c0 + NADH-c0 + 3-Oxooctanoyl-CoA-c0  (cytosol)
   Genes: NZ_KI912532_1_2270363_2272231

17. 3alpha,7alpha,24-trihydroxy-5beta-cholestanoyl-CoA:NAD+ oxidoreductase (rxn03287_c0), EC 1.1.1.35
   NAD-c0 + 3alpha,7alpha,24-Trihydroxy-5beta-cholestanoyl-CoA <=> H+-c0 + NADH-c0 + 3alpha,7alpha-Dihydroxy-5beta-24-oxocholestanoyl-CoA  (cytosol)
   Genes: NZ_KI912532_1_2270363_2272231

18. acetyl-CoA C-acyltransferase, putative / 3-ketoacyl-CoA thiolase, putative (rxn03288_c0), EC 2.3.1.16
   CoA-c0 + 3alpha,7alpha-Dihydroxy-5beta-24-oxocholestanoyl-CoA => Propionyl-CoA-c0 + Chenodeoxyglycocholoyl-CoA  (cytosol)
   Genes: NZ_KI912532_1_2268105_2269373

19. 3alpha,7alpha,12alpha,24-tetrahydroxy-5beta-cholestanoyl-CoA:NAD+ oxidoreductase (rxn03289_c0), EC 1.1.1.35
   NAD-c0 + 3alpha,7alpha,12alpha,24-Tetrahydroxy-5beta-cholestanoyl-CoA-c0 <=> H+-c0 + NADH-c0 + 3alpha,7alpha,12alpha-Trihydroxy-5beta-24-oxocholestanoyl-CoA  (cytosol)
   Genes: NZ_KI912532_1_2270363_2272231

20. 3alpha,7alpha,12alpha,24-tetrahydroxy-5beta-cholestanoyl-CoA:NAD+ oxidoreductase (rxn15495_c0), EC 1.1.1.35
   NAD-c0 + (24R,25R)-3alpha,7alpha,12alpha,24-Tetrahydroxy-5beta-cholestan-26- oyl-CoA <=> H+-c0 + NADH-c0 + 3alpha,7alpha,12alpha-Trihydroxy-5beta-24-oxocholestanoyl-CoA  (cytosol)
   Genes: NZ_KI912532_1_2270363_2272231

21. rxn03796 (rxn03796_c0), EC 2.3.1.16
   CoA-c0 + Benzoyl acetyl-CoA <=> H+-c0 + Acetyl-CoA-c0 + Benzoyl-CoA-c0  (cytosol)
   Genes: NZ_KI912532_1_2268105_2269373

22. Acyl-CoA:acetyl-CoA C-acyltransferase (KATp), EC 2.3.1.16
   Acetyl-CoA-c0 + Acyl-CoA-c0 <=> CoA-c0 + 3-Oxoacyl-CoA-c0  (cytosol)
   Genes: NZ_KI912532_1_2268105_2269373

23. (3S)-3-Hydroxyacyl-CoA:NAD+ oxidoreductase (HACDp), EC 1.1.1.35
   NAD-c0 + (S)-3-Hydroxyacyl-CoA-c0 <=> H+-c0 + NADH-c0 + 3-Oxoacyl-CoA-c0  (cytosol)
   Genes: NZ_KI912532_1_2270363_2272231

24. (3S)-3-Hydroxyacyl-CoA:NAD+ oxidoreductase (rxn03860_c0), EC 1.1.1.35
   NAD-c0 + (Hydroxymethylphenyl)succinyl-CoA-c0 <=> H+-c0 + NADH-c0 + Benzoylsuccinyl-CoA  (cytosol)
   Genes: NZ_KI912532_1_2270363_2272231

25. (S)-3-hydroxyacyl-CoA:NAD+ oxidoreductase (HADPCOADH3), EC 1.1.1.35
   H+-c0 + NADH-c0 + 3-Oxoadipyl-CoA-c0 => NAD-c0 + (3S)-3-Hydroxyadipyl-CoA-c0  (cytosol)
   Genes: NZ_KI912532_1_2270363_2272231

26. (S)-3-Hydroxybutanoyl-CoA:NAD+ oxidoreductase (HACD1), EC 1.1.1.35
   NAD-c0 + (S)-3-Hydroxybutyryl-CoA-c0 => H+-c0 + NADH-c0 + Acetoacetyl-CoA-c0  (cytosol)
   Genes: NZ_KI912532_1_2270363_2272231 Closed in the default model.

27. (S)-3-Hydroxytetradecanoyl-CoA:NAD+ oxidoreductase (HACD6), EC 1.1.1.35
   H+-c0 + NADH-c0 + 3-Oxotetradecanoyl-CoA-c0 => NAD-c0 + (S)-3-Hydroxytetradecanoyl-CoA-c0  (cytosol)
   Genes: NZ_KI912532_1_2270363_2272231

28. rxn07680 (rxn07680_c0), EC 1.1.1.35
   NAD-c0 + 3-Hydroxy-OPC8-CoA <=> H+-c0 + NADH-c0 + 3-Oxo-OPC8-CoA  (cytosol)
   Genes: NZ_KI912532_1_2270363_2272231

29. rxn07681 (rxn07681_c0), EC 2.3.1.16
   Acetyl-CoA-c0 + OPC6-CoA <=> CoA-c0 + 3-Oxo-OPC8-CoA  (cytosol)
   Genes: NZ_KI912532_1_2268105_2269373

30. Lauroyl-CoA:acetyl-CoA C-acyltransferase (ACACT6m), EC 2.3.1.16
   Acetyl-CoA-c0 + Lauroyl-CoA-c0 <=> CoA-c0 + 3-Oxotetradecanoyl-CoA-c0  (cytosol)
   Genes: NZ_KI912532_1_2268105_2269373

31. rxn07685 (rxn07685_c0), EC 2.3.1.16
   Acetyl-CoA-c0 + OPC4-CoA <=> CoA-c0 + 3-Oxo-OPC6-CoA  (cytosol)
   Genes: NZ_KI912532_1_2268105_2269373

32. rxn07689 (rxn07689_c0), EC 2.3.1.16
   Acetyl-CoA-c0 + (+)-7-Isojasmonic acid CoA <=> CoA-c0 + 3-Oxo-OPC4-CoA  (cytosol)
   Genes: NZ_KI912532_1_2268105_2269373

33. rxn07727 (rxn07727_c0), EC 2.3.1.16
   Acetyl-CoA-c0 + (4Z,7Z,10Z,13Z,16Z,19Z)-Docosahexaenoyl-CoA <=> CoA-c0 + (6Z,9Z,12Z,15Z,18Z,21Z)-3-Oxotetracosahexa-6,9,12,15,18,21-enoyl-CoA  (cytosol)
   Genes: NZ_KI912532_1_2268105_2269373

34. rxn07743 (rxn07743_c0), EC 2.3.1.16
   Acetyl-CoA-c0 + (4Z,7Z,10Z,13Z,16Z)-Docosapentaenoyl-CoA <=> CoA-c0 + (6Z,9Z,12Z,15Z,18Z)-3-Oxotetracosapenta-6,9,12,15,18-enoyl-CoA  (cytosol)
   Genes: NZ_KI912532_1_2268105_2269373

35. 7-methyl-3-oxo-6-octenoyl-CoA:acetyl-CoA C-acyltransferase (rxn07880_c0), EC 2.3.1.16
   CoA-c0 + 7-Methyl-3-oxo-6-octenoyl-CoA <=> Acetyl-CoA-c0 + 5-Methylhex-4-enoyl-CoA  (cytosol)
   Genes: NZ_KI912532_1_2268105_2269373

36. 3-methylcrotonyl-CoA:acetyl-CoA C-acyltransferase (rxn07884_c0), EC 2.3.1.16
   CoA-c0 + 5-Methyl-3-oxo-4-hexenoyl-CoA <=> H+-c0 + Acetyl-CoA-c0 + Dimethylacryloyl-CoA-c0  (cytosol)
   Genes: NZ_KI912532_1_2268105_2269373

37. rxn07684 (rxn07684_c0), EC 1.1.1.35
   NAD-c0 + 3-Hydroxy-OPC6-CoA <=> H+-c0 + NADH-c0 + 3-Oxo-OPC6-CoA  (cytosol)
   Genes: NZ_KI912532_1_2270363_2272231

38. rxn07688 (rxn07688_c0), EC 1.1.1.35
   NAD-c0 + 3-Hydroxy-OPC4-CoA <=> H+-c0 + NADH-c0 + 3-Oxo-OPC4-CoA  (cytosol)
   Genes: NZ_KI912532_1_2270363_2272231

39. 3-hydroxy-5-methylhex-4-enoyl-CoA:NAD+ oxidoreductase (rxn07883_c0), EC 1.1.1.35
   NAD-c0 + 3-Hydroxy-5-methylhex-4-enoyl-CoA <=> H+-c0 + NADH-c0 + 5-Methyl-3-oxo-4-hexenoyl-CoA  (cytosol)
   Genes: NZ_KI912532_1_2270363_2272231

40. 3-Hydroxy-2-methylpropanoate:NAD+ oxidoreductase (rxn15510_c0), EC 1.1.1.35
   NAD-c0 + (2R)-3-hydroxy-2-methylpropanoate <=> H+-c0 + NADH-c0 + (S)-Methylmalonate semialdehyde-c0  (cytosol)
   Genes: NZ_KI912532_1_2270363_2272231

41. 3-ketoacyl-CoA thiolase (rxn08767_c0), EC 2.3.1.16
   CoA-c0 + 3-Oxostearoyl-CoA-c0 => H+-c0 + Acetyl-CoA-c0 + Palmitoyl-CoA-c0  (cytosol)
   Genes: NZ_KI912532_1_2268105_2269373

42. 3-hydroxyacyl-CoA dehydrogenase (3-oxooctadecanoyl-CoA) (rxn08700_c0), EC 1.1.1.35
   NAD-c0 + (S)-3-Hydroxyoctadecanoyl-CoA-c0 => H+-c0 + NADH-c0 + 3-Oxostearoyl-CoA-c0  (cytosol)
   Genes: NZ_KI912532_1_2270363_2272231

Genes: NZ_KI912532_1_2087574_2088746, NZ_KI912532_1_2268105_2269373, NZ_KI912532_1_2276265_2277458, NZ_KI912532_1_265185_263995, NZ_KI912532_1_784448_785629, NZ_KI912532_1_2270363_2272231, NZ_KI912532_1_258952_258188, NZ_KI912532_1_673748_674509